Fatty acid biosynthesis in Levilactobacillus brevis
Subsystem of Lactobacillus brevis strain TMW 1.2111 (Tjmoutinho/Lactobacillus), a genome-scale metabolic model of Levilactobacillus brevis. It holds 18 reactions and 4 genes.
The model file names no subsystems; reactions are grouped by the subsystem or pathway that their identifiers have in BiGG, VMH, KEGG or MetaCyc, so a group may be only a fragment of its pathway.

reaction | equation | compartment | EC | gene rule | PMID
rxn05324_c: Dodecanoyl-[acyl-carrier protein]:malonyl-CoA C-acyltransferase(decarboxylating, oxoacyl- and enoyl-reducing) | NADH + 2 H+ + (2E)-Dodecenoyl-[acp] → NAD + Dodecanoyl-ACP | cytosol | 1.3.1.9, 2.3.1.86 | 1580__SBML_DOTxSBML_DOT__peg_._1290 | -
rxn05345_c: dodecanoyl-[acyl-carrier-protein]:malonyl-[acyl-carrier-protein] C-acyltransferase (decarboxylating) | Dodecanoyl-ACP + Malonyl-acyl-carrierprotein- → CO2 + 3-oxotetradecanoyl-acp + ACP | cytosol | 2.3.1.179, 2.3.1.180, 2.3.1.41 | 1580__SBML_DOTxSBML_DOT__peg_._1280 and 1580__SBML_DOTxSBML_DOT__peg_._1284 | -
rxn05458_c: [Acyl-carrier-protein] acetyltransferase | CoA + H+ + hexadecanoyl-acp ⇌ Palmitoyl-CoA + ACP | cytosol | - | 1580__SBML_DOTxSBML_DOT__peg_._1282 | -
rxn05465_c: Malonyl-CoA:[acyl-carrier-protein] S-malonyltransferase | H+ + Malonyl-CoA + ACP ⇌ CoA + Malonyl-acyl-carrierprotein- | cytosol | 2.3.1.39, 2.3.1.85, 2.3.1.86 | 1580__SBML_DOTxSBML_DOT__peg_._1282 | -
rxn05346_c: butyryl-[acyl-carrier protein]:malonyl-[acyl-carrier-protein] C-acyltransferase (decarboxylating) | Butyryl-ACP + Malonyl-acyl-carrierprotein- → CO2 + 3-Oxohexanoyl-[acp] + ACP | cytosol | 2.3.1.179, 2.3.1.180, 2.3.1.41 | 1580__SBML_DOTxSBML_DOT__peg_._1280 and 1580__SBML_DOTxSBML_DOT__peg_._1284 | -
rxn05349_c: acetyl-CoA:[acyl-carrier-protein] S-acetyltransferase | Acetyl-CoA + ACP ⇌ CoA + Acetyl-ACP | cytosol | 2.3.1.179, 2.3.1.180, 2.3.1.38 | 1580__SBML_DOTxSBML_DOT__peg_._1280 and 1580__SBML_DOTxSBML_DOT__peg_._1284 | -
rxn05347_c: Acyl-[acyl-carrier-protein]:malonyl-[acyl-carrier-protein] C-acyltransferase (decarboxylating) | Malonyl-acyl-carrierprotein- + Acetyl-ACP → CO2 + Acetoacetyl-ACP + ACP | cytosol | 2.3.1.179, 2.3.1.180, 2.3.1.41 | 1580__SBML_DOTxSBML_DOT__peg_._1280 and 1580__SBML_DOTxSBML_DOT__peg_._1284 | -
rxn05350_c: hexanoyl-[acyl-carrier protein]:malonyl-[acyl-carrier-protein] C-acyltransferase (decarboxylating) | H+ + Hexanoyl-ACP + Malonyl-acyl-carrierprotein- → CO2 + 3-oxooctanoyl-acp + ACP | cytosol | 2.3.1.179, 2.3.1.180, 2.3.1.41 | 1580__SBML_DOTxSBML_DOT__peg_._1280 and 1580__SBML_DOTxSBML_DOT__peg_._1284 | -
rxn05348_c: Decanoyl-[acyl-carrier protein]:malonyl-[acyl-carrier-protein] C-acyltransferase (decarboxylating) | Decanoyl-ACP + Malonyl-acyl-carrierprotein- → CO2 + 3-oxododecanoyl-acp + ACP | cytosol | 2.3.1.179, 2.3.1.180, 2.3.1.41 | 1580__SBML_DOTxSBML_DOT__peg_._1280 and 1580__SBML_DOTxSBML_DOT__peg_._1284 | -
rxn05344_c: Tetradecanoyl-[acyl-carrier protein]:malonyl-[acyl-carrier-protein] C-acyltransferase (decarboxylating) | Myristoyl-ACP + Malonyl-acyl-carrierprotein- → CO2 + 3-oxohexadecanoyl-acp + ACP | cytosol | 2.3.1.179, 2.3.1.180, 2.3.1.41 | 1580__SBML_DOTxSBML_DOT__peg_._1280 and 1580__SBML_DOTxSBML_DOT__peg_._1284 | -
rxn05343_c: Octanoyl-[acyl-carrier protein]:malonyl-[acyl-carrier-protein] C-acyltransferase (decarboxylating) | Octanoyl-ACP + Malonyl-acyl-carrierprotein- → CO2 + 3-oxodecanoyl-acp + ACP | cytosol | 2.3.1.179, 2.3.1.180, 2.3.1.41 | 1580__SBML_DOTxSBML_DOT__peg_._1280 and 1580__SBML_DOTxSBML_DOT__peg_._1284 | -
rxn05327_c: Decanoyl-[acyl-carrier protein]:malonyl-CoA C-acyltransferase(decarboxylating, oxoacyl- and enoyl-reducing) | NADH + 2 H+ + (2E)-Decenoyl-[acp] → NAD + Decanoyl-ACP | cytosol | 1.3.1.9, 2.3.1.86 | 1580__SBML_DOTxSBML_DOT__peg_._1290 | -
rxn05322_c: Butyryl-[acyl-carrier protein]:malonyl-CoA C-acyltransferase(decarboxylating, oxoacyl- and enoyl-reducing) | NADH + 2 H+ + But-2-enoyl-[acyl-carrier protein] → NAD + Butyryl-ACP | cytosol | 1.3.1.9, 2.3.1.86 | 1580__SBML_DOTxSBML_DOT__peg_._1290 | -
rxn07579_c: rxn07579 | NADH + H+ + (2E)-Octadecenoyl-[acp] ⇌ NAD + Stearoyl-[acyl-carrier protein] | cytosol | 1.3.1.-, 1.3.1.9 | 1580__SBML_DOTxSBML_DOT__peg_._1290 | -
rxn05325_c: Octanoyl-[acyl-carrier protein]:malonyl-CoA C-acyltransferase(decarboxylating, oxoacyl- and enoyl-reducing) | NADH + H+ + (2E)-Octenoyl-[acp] → NAD + Octanoyl-ACP | cytosol | 1.3.1.9, 2.3.1.86 | 1580__SBML_DOTxSBML_DOT__peg_._1290 | -
rxn05328_c: Hexadecanoyl-[acyl-carrier protein]:malonyl-CoA C-acyltransferase(decarboxylating, oxoacyl- and enoyl-reducing) | NADH + H+ + (2E)-Hexadecenoyl-[acp] → NAD + hexadecanoyl-acp | cytosol | 1.3.1.9, 2.3.1.86 | 1580__SBML_DOTxSBML_DOT__peg_._1290 | -
rxn05323_c: Tetradecanoyl-[acyl-carrier protein]:malonyl-CoA C-acyltransferase(decarboxylating, oxoacyl- and enoyl-reducing) | NADH + 2 H+ + (2E)-Tetradecenoyl-[acp] → NAD + Myristoyl-ACP | cytosol | 1.3.1.9, 2.3.1.86 | 1580__SBML_DOTxSBML_DOT__peg_._1290 | -
rxn05326_c: Hexanoyl-[acyl-carrier protein]:malonyl-CoA C-acyltransferase(decarboxylating, oxoacyl- and enoyl-reducing) | NADH + H+ + (2E)-Hexenoyl-[acp] → NAD + Hexanoyl-ACP | cytosol | 1.3.1.9, 2.3.1.86 | 1580__SBML_DOTxSBML_DOT__peg_._1290 | -